RNA degradation - Pseudomonas aeruginosa PA1R
KEGG pathway paer03018
Organism: Pseudomonas aeruginosa PA1R (Prokaryotes > Bacteria > other Gammaproteobacteria > Pseudomonas)
The steps and any description are KEGG's general ones. This genome's genes are matched to them by orthology.
Class: Genetic Information Processing > Folding, sorting and degradation

## Genes
* PA1R_gp3847: Adenosine (5')-pentaphospho-(5'')-adenosine pyrophosphohydrolase [K08311; EC 3.6.1.-]
* PA1R_gp0809: Ribonuclease E [K08300; EC 3.1.26.12]
* PA1R_gp1755: ATP-dependent RNA helicase RhlB [K03732; EC 5.6.2.7]
* PA1R_gp1452: Enolase [K01689; EC 4.2.1.11]
* PA1R_gp2655: Polyribonucleotide nucleotidyltransferase [K00962; EC 2.7.7.8]
* PA1R_gp1840: ATP-dependent RNA helicase [K11927; EC 5.6.2.7]
* PA1R_gp3939: ATP-dependent RNA helicase RhlE [K11927; EC 5.6.2.7]
* PA1R_gp2859: 3'-to-5' exoribonuclease RNase R [K12573; EC 3.1.13.1]
* PA1R_gp0672: Cold-shock DEAD-box protein
* PA1R_gp1182: ATP-dependent DNA helicase RecQ [K03654; EC 5.6.2.4]
* PA1R_gp3172: Transcription termination factor Rho [K03628]
* PA1R_gp2677: Chaperone protein DnaK [K04043]
* PA1R_gp2285: Heat shock protein 60 family chaperone GroEL [K04077; EC 5.6.1.7]
* PA1R_gp2867: RNA-binding protein Hfq [K03666]
* PA1R_gp3175: Polyphosphate kinase [K00937; EC 2.7.4.1]
* PA1R_gp0230: Hypothetical protein PvdX [K22468; EC 2.7.4.34]
* PA1R_gp3655: UDP-galactose-lipid carrier transferase [K22468; EC 2.7.4.34]
* PA1R_gp2643: Poly(A) polymerase [K00970; EC 2.7.7.19]
